Exchange and demand reactions in an organism or community that the file does not name
Subsystem of CP043320 (sDiegoMart/coralme), a genome-scale metabolic model of an organism or community that the file does not name. It holds 243 reactions.

Boundary reactions, extracellular space, both ways: D-Glucose; H2O; H+; Phosphate; Ammonium; Fe3+; Potassium; Magnesium; Mn2+; Co2+; Zinc; CO2; Cu2+; O2; Fe2+; Sulfate; Sodium; Cadmium; Nickel; Nitrogen.
Boundary reactions, extracellular space, closed by default: 2-Phosphoglycolate; 3,4-Dihydroxybenzoate; 3 Hydroxyphenylacetic acid; 3-Methylbutanoic acid; 3-Oxoadipate; 4-Hydroxy-benzyl alcohol; 4-Hydroxybenzoate; Chloride; L-Arabinose; 4-Aminobutanoate; Acetoacetate; Acetaldehyde; N-Acetyl-D-glucosamine; Acetate; Choline; Cis-Aconitate; R Acetoin; Adenosine; Inosine; Adenine; Acetamide; 2-Oxoglutarate; L-Malate; D-Alanine; L-Glutamine; Allantoin; Cys-Gly; Maltose; Maltotriose; Ornithine; Beta-Alanine; Cellobiose; Methanol; Butanesulfonate; Butanesulfonate; Butyrate (n-C4:0); Benzoate; Calcium; 1,5-Diaminopentane; Choline sulfate; Citrate; Succinate; Formate; P-Cresol; L-Carnitine; Cu+; Cyanate; Deoxyadenosine; Decanoate (n-C10:0); Dodecanoate (n-C12:0); 2-Dehydro-3-deoxy-D-gluconate; D-Lactate; Dimethyl sulfide; Dimethyl sulfoxide; Deoxyribose; D-Serine; D-Galacturonate; Hexadecanoate (n-C16:0); Hexadecenoate (n-C16:1); Octadecanoate (n-C18:0); Octadecenoate (n-C18:1); Tetradecanoate (n-C14:0); Ethanolamine; Ethanesulfonate; Ethanol; H2; Fe(III)dicitrate; Ferric 2,3-dihydroxybenzoylserine; Enterochelin; Fe-enterobactin; D-Fructose; Fumarate; Sn-Glycero-3-phosphocholine; Sn-Glycero-3-phospho-1-inositol; Glycerophosphoserine; D-Galactose; D-Galactonate; D-Galactarate; D-Glucosamine; D-Glucarate; D-Glucuronate; Glycerol 3-phosphate; D-Glyceraldehyde; Glycine betaine; Glycerol 2-phosphate; Glycerol; Guanosine; Guanine; Hydrogen sulfide; Protoheme; Hexanesulfonate; L-Homoserine; Hypoxanthine; Hexanoate (n-C6:0); Taurine; Isocitrate; Indole; Myo-Inositol; Isethionic acid; Lactose; L-Cysteate; L-Lactate; Maltoheptaose; Maltohexaose; Maltopentaose; Maltotetraose; D-Mannose 1-phosphate; D-Mannose; Molybdate; Methanesulfonate; NMN; Nitrite; N Ribosylnicotinamide; Nitrate; Nitric oxide; Uridine; Oxaloacetate; Octanoate (n-C8:0); Orotate; Phenylacetic acid; Phthiocerol dimycocerosate A (Mtb); Propionate (n-C3:0); 1-Propanol; Phenylpropanoate; Phosphonate; L-Prolinylglycine; Putrescine; Pyruvate; Urate; Spermidine; Urea; D-Ribose; Salmochelin-S4-Fe-III; Salmochelin-S4; D-Sorbitol; Shikimate; Sulfite; Sulfoacetate; D-tartrate; Toluene; Trehalose; Thiosulfate; Tetradecenoate (n-C14:1); Vanillin; Vanillate; Xanthine; Xanthosine; D-Xylose; Deoxycytidine; Hg2+.
Boundary reactions, extracellular space, closed by default: Tungstate; Selenite; Selenate; (R)-Pantothenate; Cob(I)alamin; Thymidine; Nicotinate; 4-aminobenzoyl-glutamate.
Boundary reactions, extracellular space, leaves the system: L-Leucine; L-Alanine; Glycine; L-Serine; L-Threonine; L-Arginine; L-Lysine; L-Aspartate; L-Phenylalanine; L-Proline; Cytosine; L-Glutamate; Glycolate; L-Histidine; 4-Hydroxyphenylacetate; L-Isoleucine; L-Methionine; L-Tryptophan; L-Tyrosine; L-Valine; Uracil; L-Cysteine; Thiamin; 5'-Deoxyadenosine; 2-heptyl-3-hydroxy-4-quinolone; 4-Amino-4-deoxy-L-arabinose modified core oligosaccharide lipid A; Core oligosaccharide lipid A; 4-Amino-4-deoxy-L-arabinose modified core oligosaccharide lipid A (G. metallireducens, variant 1); Pseudomonas aeruginosa KDO2-lipidA; Phosphoethanolamine KDO(2)-lipid (A); Cold adapted KDO(2)-lipid (A); KDO(2)-lipid (A); Arsenate; Arsenite; Diphosphate; D-Malate; Deoxyinosine; Deoxyuridine; Cytidine; Deoxyguanosine; Oxalate; reduced pyocyanin; 5-methylphenazine-1-carboxylic acid betaine; reduced phenazine-1-carboxylic acid; Glyoxylate; D-Fructose 6-phosphate; D-Glucose 6-phosphate; D-Glucose 1-phosphate; 2-Oxobutanoate; L-Asparagine; Glycogen; D-Gluconate; DAMP; Malonate; D-Mannitol; Itaconate; N-Acetyl-L-glutamate; Salicylate; (R)-3-Hydroxybutanoate; trans-4-Hydroxy-L-proline; Citraconate; L-alanylglycine; gly-pro-L; gly-glu-L; Sucrose.